One subsystem of Opt171101_1.gapfilled (migp11/consistency-analysis), a genome-scale metabolic model of an organism or community that the file does not name: 15 reactions and 1 gene.

1. Phospholipase A2 (phosphatidylglycerol, n-C18:1) (periplasm), EC 3.1.1.4
   Phosphatidylglycerol dioctadec-11-enoyl + H2O <-> octadecenoate + 1-Acyl-sn-glycero-3-phosphoglycerol octadec-11-enoyl + H+  (cytosol)
   Genes: MODULAR_GAPFILLING

2. Lysophospholipase L1 (2-acylglycerophosphoglycerol, n-C18:1) (periplasm), EC 3.1.1.5
   1-Acyl-sn-glycero-3-phosphoglycerol octadec-11-enoyl + H2O <-> octadecenoate + H+ + Glycerophosphoglycerol  (cytosol)
   Genes: MODULAR_GAPFILLING

3. Lysophospholipase L1 (2-acylglycerophosphoglycerol, n-C16:1) (periplasm), EC 3.1.1.5
   1-Acyl-sn-glycero-3-phosphoglycerol hexadec-9-enoyl + H2O <-> Glycerophosphoglycerol + H+ + hexadecenoate  (cytosol)
   Genes: MODULAR_GAPFILLING

4. Lysophospholipase L2 (2-acylglycerophosphoglycerol, n-C16:0), EC 3.1.1.5
   2-Acyl-sn-glycero-3-phosphoglycerol hexadecanoyl + H2O <-> H+ + Palmitate + Glycerophosphoglycerol  (cytosol)
   Genes: MODULAR_GAPFILLING

5. Phospholipase A1 (phosphatidylglycerol, n-C16:0) (periplasm), EC 3.1.1.32
   H2O + Phosphatidylglycerol dihexadecanoyl <-> 2-Acyl-sn-glycero-3-phosphoglycerol hexadecanoyl + H+ + Palmitate  (cytosol)
   Genes: MODULAR_GAPFILLING

6. Lysophospholipase L2 (2-acylglycerophosphoglycerol, n-C14:0), EC 3.1.1.5
   2-Acyl-sn-glycero-3-phosphoglycerol tetradecanoyl + H2O <-> Myristic acid + H+ + Glycerophosphoglycerol  (cytosol)
   Genes: MODULAR_GAPFILLING

7. Lysophospholipase L2 (2-acylglycerophosphoglycerol, n-C14:1), EC 3.1.1.5
   H2O + 2-Acyl-sn-glycero-3-phosphoglycerol tetradec-7-enoyl <-> tetradecenoate + H+ + Glycerophosphoglycerol  (cytosol)
   Genes: MODULAR_GAPFILLING

8. Phospholipase A1 (phosphatidylglycerol, n-C14:1) (periplasm), EC 3.1.1.32
   H2O + Phosphatidylglycerol ditetradec-7-enoyl <-> tetradecenoate + H+ + 2-Acyl-sn-glycero-3-phosphoglycerol tetradec-7-enoyl  (cytosol)
   Genes: MODULAR_GAPFILLING

9. Phospholipase A2 (phosphatidylglycerol, n-C16:1) (periplasm), EC 3.1.1.4
   Phosphatidylglycerol dihexadec-9-enoyl + H2O <-> 1-Acyl-sn-glycero-3-phosphoglycerol hexadec-9-enoyl + hexadecenoate + H+  (cytosol)
   Genes: MODULAR_GAPFILLING

10. Phospholipase A2 (phosphatidate, n-C12:0) (periplasm), EC 3.1.1.4
   H2O + 1,2-didodecanoyl-sn-glycerol 3-phosphate <-> 1-dodecanoyl-sn-glycerol 3-phosphate + H+ + ddca  (cytosol)
   Genes: MODULAR_GAPFILLING

11. Lysophospholipase L1 (2-acylglycerophosphoethanolamine, n-C12:0) (periplasm), EC 3.1.1.5
   H2O + 1-Acyl-sn-glycero-3-phosphoethanolamine dodecanoyl <-> ddca + Glycerophosphoethanolamine + H+  (cytosol)
   Genes: MODULAR_GAPFILLING

12. Lysophospholipase L1 (2-acylglycerophosphotidate, n-C12:0) (periplasm), EC 3.1.1.5
   H2O + 1-dodecanoyl-sn-glycerol 3-phosphate <-> L-Glycerol 1-phosphate + H+ + ddca  (cytosol)
   Genes: MODULAR_GAPFILLING

13. Lysophospholipase L2 (2-acylglycerophosphotidate, n-C18:0), EC 3.1.1.5
   2-octadecanoyl-sn-glycerol 3-phosphate + H2O <-> L-Glycerol 1-phosphate + ocdca + H+  (cytosol)
   Genes: MODULAR_GAPFILLING

14. Phospholipase A1 (phosphatidate, n-C18:0) (periplasm), EC 3.1.1.32
   1,2-dioctadecanoyl-sn-glycerol 3-phosphate + H2O <-> ocdca + H+ + 2-octadecanoyl-sn-glycerol 3-phosphate  (cytosol)
   Genes: MODULAR_GAPFILLING

15. Phospholipase A2 (phosphatidylethanolamine, n-C12:0) (periplasm), EC 3.1.1.4
   phosphatidylethanolamine didodecanoyl + H2O <-> H+ + 1-Acyl-sn-glycero-3-phosphoethanolamine dodecanoyl + ddca  (cytosol)
   Genes: MODULAR_GAPFILLING

Subsystem: Triacylglycerol metabolism